One subsystem of Synechocystis sp. PCC 6803_GCF_000009725.1.seed (wupeng1998/PEAR), a genome-scale metabolic model of Synechocystis sp. PCC 6803: 36 reactions and 26 genes.
The model file names no subsystems; reactions are grouped by the subsystem or pathway that their identifiers have in BiGG, VMH, KEGG or MetaCyc, so a group may be only a fragment of its pathway.

- ATP + CMP + H+ <=> ADP + CDP in the cytosol. ATP:CMP phosphotransferase (EC 2.7.4.14, 2.7.4.25), encoded by WP_010872788.1.
- CDP + trdrd => H2O + dCDP + trdox in the cytosol. 2'-Deoxycytidine diphosphate:oxidized-thioredoxin 2'-oxidoreductase (EC 1.17.4.1), encoded by WP_010874332.1 or WP_010872954.1.
- ATP + dCDP <=> ADP + dCTP in the cytosol. ATP:dCDP phosphotransferase (EC 2.7.4.6), encoded by WP_010873220.1.
- H2O + H+ + dCTP => NH3 + dUTP in the cytosol. dCTP aminohydrolase (EC 3.5.4.13), encoded by WP_010872774.1.
- ATP + dUDP <=> ADP + dUTP in the cytosol. ATP:dUDP phosphotransferase (EC 2.7.4.6), encoded by WP_010873220.1.
- ATP + H+ + dCMP <=> ADP + dCDP in the cytosol. ATP:dCMP phosphotransferase (EC 2.7.4.14, 2.7.4.25), encoded by WP_010872788.1.
- NADPH + H+ + trdox <=> NADP + trdrd in the cytosol. NADPH:oxidized-thioredoxin oxidoreductase (EC 1.6.4.5, 1.8.1.9), encoded by WP_010874346.1.
- UDP + trdrd => H2O + dUDP + trdox in the cytosol. 2'-Deoxyuridine 5'-diphosphate:oxidized-thioredoxin 2'-oxidoreductase (EC 1.17.4.1), encoded by WP_010874332.1 or WP_010872954.1.
- ATP + H+ + dUMP <=> ADP + dUDP in the cytosol. ATP:dUMP phosphotransferase (EC 2.7.4.4, 2.7.4.9), encoded by WP_020862197.1.
- ATP + CDP <=> ADP + CTP in the cytosol. ATP:CDP phosphotransferase (EC 2.7.4.6), encoded by WP_010873220.1.
- H2O + CTP + H+ => NH3 + UTP in the cytosol. CTP aminohydrolase (EC 3.5.4.13), encoded by WP_010872774.1.
- H2O + UTP => PPi + 2 H+ + UMP in the cytosol. Uridine triphosphate pyrophosphohydrolase (EC 3.6.1.19, 3.6.1.8), encoded by WP_010871671.1.
- H2O + UMP => Phosphate + Uridine in the cytosol. Uridine 5'-monophosphate phosphohydrolase (EC 3.1.3.5), encoded by WP_010874262.1 or WP_010873900.1 or WP_010874308.1 or WP_010872110.1.
- ATP + H+ + UMP <=> ADP + UDP in the cytosol. ATP:UMP phosphotransferase (EC 2.7.4.14, 2.7.4.22, 2.7.4.4), encoded by WP_010873181.1.
- H2O + ATP + L-Glutamine + UTP => ADP + Phosphate + L-Glutamate + CTP + 2 H+ in the cytosol. UTP:L-glutamine amido-ligase (ADP-forming) (EC 6.3.4.2), encoded by WP_010872921.1.
- H2O + CTP => PPi + CMP + 2 H+ in the cytosol. CTP diphosphohydrolase (diphosphate-forming) (EC 3.6.1.-, 3.6.1.65, 3.6.1.8), encoded by WP_010871671.1.
- ATP + NH3 + UTP => ADP + Phosphate + CTP + 2 H+ in the cytosol. UTP:ammonia ligase(ADP-forming) (EC 6.3.4.2), encoded by WP_010872921.1.
- ATP + UDP <=> ADP + UTP in the cytosol. ATP:UDP phosphotransferase (EC 2.7.4.6), encoded by WP_010873220.1.
- ATP + 2'-Deoxy-5-hydroxymethylcytidine-5'-diphosphate => ADP + 2'-Deoxy-5-hydroxymethylcytidine-5'-triphosphate in the cytosol. ATP:2'-deoxy-5-hydroxymethylcytidine-5'-diphosphate phosphotransferase (EC 2.7.4.6), encoded by WP_010873220.1.
- H2O + dCMP => Phosphate + Deoxycytidine in the cytosol. 2'-Deoxycytidine 5'-monophosphate phosphohydrolase (EC 3.1.3.-, 3.1.3.5), encoded by WP_010874308.1 or WP_010872110.1 or WP_010874262.1 or WP_010873900.1.
- H2O + H+ + Deoxycytidine => NH3 + Deoxyuridine in the cytosol. Deoxycytidine aminohydrolase (EC 3.5.4.14, 3.5.4.5), encoded by WP_011153853.1 or WP_011153644.1.
- H2O + H+ + Cytosine => NH3 + Uracil in the cytosol. Cytosine aminohydrolase (EC 3.5.4.1), encoded by WP_010872157.1.
- Uracil + PRPP => PPi + H+ + UMP in the cytosol. UMP:diphosphate phospho-alpha-D-ribosyltransferase (EC 2.4.2.9), encoded by WP_010873632.1 and WP_010871398.1.
- PRPP + Orotate => PPi + H+ + Orotidylic acid in the cytosol. Orotidine-5'-phosphate:diphosphate phospho-alpha-D-ribosyl-transferase (EC 2.4.2.10), encoded by WP_010873305.1.
- H+ + Orotidylic acid => CO2 + UMP in the cytosol. orotidine-5'-phosphate carboxy-lyase (UMP-forming) (EC 4.1.1.23), encoded by WP_010872442.1.
- H2O + S-Dihydroorotate <=> H+ + N-Carbamoyl-L-aspartate in the cytosol. (S)-Dihydroorotate amidohydrolase (EC 3.5.2.3), encoded by WP_010873162.1 or WP_010871580.1.
- H2O + CMP => Phosphate + Cytidine in the cytosol. Cytidine-5'-monophosphate phosphohydrolase (EC 3.1.3.5, 3.1.3.91), encoded by WP_010874308.1 or WP_010872110.1 or WP_010873900.1 or WP_010874262.1.
- H2O + H+ + Cytidine => NH3 + Uridine in the cytosol. Cytidine aminohydrolase (EC 3.5.4.5), encoded by WP_011153853.1 or WP_011153644.1.
- H2O + H+ + 5-Methylcytosine => NH3 + Thymine in the cytosol. 5-Methylcytosine aminohydrolase (EC 3.5.4.1), encoded by WP_010872157.1.
- H2O + 2 ATP + L-Glutamine + H2CO3 => 2 ADP + Phosphate + L-Glutamate + 2 H+ + Carbamoylphosphate in the cytosol. hydrogen-carbonate:L-glutamine amido-ligase (ADP-forming, carbamate-phosphorylating) (EC 6.3.5.5), encoded by WP_010873630.1 and WP_010874177.1.
- L-Aspartate + Carbamoylphosphate => Phosphate + H+ + N-Carbamoyl-L-aspartate in the cytosol. Carbamoyl-phosphate:L-aspartate carbamoyltransferase (EC 2.1.3.2), encoded by WP_010872874.1.
- H2O + dUMP => Phosphate + Deoxyuridine in the cytosol. 2'-Deoxyuridine 5'-monophosphate phosphohydrolase (EC 3.1.3.5), encoded by WP_010874262.1 or WP_010874308.1 or WP_010872110.1 or WP_010873900.1 or WP_010874308.1 or WP_010872110.1.
- 5-10-Methylenetetrahydrofolate + dUMP + FADH2 => FAD + H+ + Tetrahydrofolate + dTMP in the cytosol. 5,10-methylenetetrahydrofolate,NADPH:dUMP C-methyltransferase (EC 2.1.1.148), no gene assigned.
- H2O + dTMP => Phosphate + Thymidine in the cytosol. Thymidylate 5'-phosphohydrolase (EC 3.1.3.35, 3.1.3.5), encoded by WP_010874308.1 or WP_010872110.1 or WP_010874262.1 or WP_010873900.1.
- ATP + H+ + dTMP <=> ADP + dTDP in the cytosol. ATP:dTMP phosphotransferase (EC 2.7.4.12, 2.7.4.13, 2.7.4.9), encoded by WP_020862197.1.
- ATP + dTDP <=> ADP + TTP in the cytosol. ATP:dTDP phosphotransferase (EC 2.7.4.6), encoded by WP_010873220.1.

Subsystem: Pyrimidine metabolism